Nicotinate and nicotinamide metabolism in an organism or community that the file does not name
Subsystem of iGC535_HCO3High (cristalzucsd/Nitrosomonaseuropaea), a genome-scale metabolic model of an organism or community that the file does not name. It holds 3 reactions and 1 gene.
The model file names no subsystems; reactions are grouped by the subsystem or pathway that their identifiers have in BiGG, VMH, KEGG or MetaCyc, so a group may be only a fragment of its pathway.

1. L-aspartate oxidase (ASPO2), EC 1.4.1.21
   L-Aspartate + NAD+ -> 2 H+ + Iminoaspartate + NADH  (cytosol)
   Genes: ALW85_RS09850

2. L-aspartate oxidase (ASPO2y), EC 1.4.1.21
   L-Aspartate + NADP+ -> 2 H+ + Iminoaspartate + NADPH  (cytosol)
   Genes: ALW85_RS09850

3. NAPRTase (rev) (NAPRT), EC 2.4.2.11
   H+ + Nicotinate + 5-Phospho-alpha-D-ribose 1-diphosphate -> Nicotinate D-ribonucleotide + Diphosphate  (cytosol)